# Cardiolipin Biosynthesis CL(a-13:0/i-21:0/a-13:0/18:2(9Z,11Z))[rac] (SMP0481353)

Organism: Homo sapiens
Category: Metabolite Pathway / Metabolic

## Summary
Cardiolipin (CL) is an important component of the inner mitochondrial membrane where it constitutes about 20% of the total lipid composition. It is essential for the optimal function of numerous enzymes that are involved in mitochondrial energy metabolism (Wikipedia). Cardiolipin biosynthesis occurs mainly in the mitochondria, but there also exists an alternative synthesis route for CDP-diacylglycerol that takes place in the endoplasmic reticulum. This second route may supplement this pathway. All membrane-localized enzymes are coloured dark green in the image. First, dihydroxyacetone phosphate (or glycerone phosphate) from glycolysis is used by the cytosolic enzyme glycerol-3-phosphate dehydrogenase [NAD(+)] to synthesize sn-glycerol 3-phosphate. Second, the mitochondrial outer membrane enzyme glycerol-3-phosphate acyltransferase esterifies an acyl-group to the sn-1 position of sn-glycerol 3-phosphate to form 1-acyl-sn-glycerol 3-phosphate (lysophosphatidic acid or LPA). Third, the enzyme 1-acyl-sn-glycerol-3-phosphate acyltransferase converts LPA into phosphatidic acid (PA or 1,2-diacyl-sn-glycerol 3-phosphate) by esterifying an acyl-group to the sn-2 position of the glycerol backbone. PA is then transferred to the inner mitochondrial membrane to continue cardiolipin synthesis. Fourth, magnesium-dependent phosphatidate cytidylyltransferase catalyzes the conversion of PA into CDP-diacylglycerol. Fifth, CDP-diacylglycerol--glycerol-3-phosphate 3-phosphatidyltransferase synthesizes phosphatidylglycerophosphate (PGP). Sixth, phosphatidylglycerophosphatase and protein-tyrosine phosphatase dephosphorylates PGP to form phosphatidylglycerol (PG). Last, cardiolipin synthase catalyzes the synthesis of cardiolipin by transferring a phosphatidyl group from a second CDP-diacylglycerol to PG. It requires a divalent metal cation cofactor.

## Reactions among these elements
1. Dihydroxyacetone phosphate + NADH => Glycerol 3-phosphate + NAD; enzyme: Glycerol-3-phosphate dehydrogenase [NAD(+)], cytoplasmic (GPD1)
2. Anteisotridecanoyl-CoA + Glycerol 3-phosphate => Coenzyme A + LysoPA(a-13:0/0:0); enzyme: Glycerol-3-phosphate acyltransferase (GPAM)
3. LysoPA(a-13:0/0:0) + Isoheneicosanoyl-CoA => PA(a-13:0/i-21:0) + Coenzyme A; enzyme: 1-Acyl-sn-glycerol-3-phosphate acyltransferase epsilon (AGPAT5)
4. Cytidine triphosphate + PA(a-13:0/i-21:0) => Pyrophosphate + CDP-DG(a-13:0/i-21:0); enzyme: Phosphatidate cytidylyltransferase 2 (CDS2)
5. CDP-DG(a-13:0/i-21:0) + Glycerol 3-phosphate => PGP(a-13:0/i-21:0) + Cytidine monophosphate; enzyme: CDP-diacylglycerol--glycerol-3-phosphate 3-phosphatidyltransferase, mitochondrial (PGS1)

## Proteins
Glycerol-3-phosphate dehydrogenase [NAD(+)], cytoplasmic (GPD1, P21695); 1-Acyl-sn-glycerol-3-phosphate acyltransferase epsilon (AGPAT5, Q9NUQ2); Phosphatidate cytidylyltransferase 2 (CDS2, O95674); CDP-diacylglycerol--glycerol-3-phosphate 3-phosphatidyltransferase, mitochondrial (PGS1, Q32NB8); Phosphatidylglycerophosphatase and protein-tyrosine phosphatase 1 (PTPMT1, Q8WUK0); Cardiolipin synthase (CRLS1, Q9UJA2); Glycerol-3-phosphate acyltransferase

## Genes in the diagram
GPAM

## Metabolites
Anteisotridecanoyl-CoA; CDP-DG(a-13:0/18:2(9Z,11Z)); CDP-DG(a-13:0/i-21:0); Coenzyme A; Cytidine monophosphate; Cytidine triphosphate; Dihydroxyacetone phosphate; Glycerol 3-phosphate; Hydrogen Ion; Isoheneicosanoyl-CoA; LysoPA(a-13:0/0:0); NAD; NADH; PA(a-13:0/i-21:0); PG(16:0/16:0); PGP(a-13:0/i-21:0); Phosphate; Pyrophosphate; Water

## References
PMID 16678169, PMID 21173190, PMID 16460752, PMID 18238778, PMID 24549054, PMID 7772607, PMID 14702039, PMID 17974005